Cysteine and methionine metabolism in an organism or community that the file does not name
Subsystem of Generated from BioCyc Pathway/Genome Database (eriwitt/SBMLComp), a genome-scale metabolic model of an organism or community that the file does not name. It holds 3 reactions and 3 genes.
The model file names no subsystems; reactions are grouped by the subsystem or pathway that their identifiers have in BiGG, VMH, KEGG or MetaCyc, so a group may be only a fragment of its pathway.

- L-methionine + 2-oxoglutarate <=> 4-(methylsulfanyl)-2-oxobutanoate + L-glutamate in the CCO-CYTOSOL. 2-keto-4-methylthiobutyrate transamination (EC 2.6.1.57), encoded by Sfum_3898.
- H2O + D-cysteine => ammonium + pyruvate + hydrogen sulfide in the CCO-CYTOSOL. D-Cysteine sulfide-lyase (deaminating) (EC 4.4.1.15), encoded by Sfum_1836.
- O-succinyl-L-homoserine + hydrogen sulfide <=> H+ + L-homocysteine + succinate in the CCO-CYTOSOL. O-Succinyl-L-homoserine succinate-lyase (adding cysteine) (EC 2.5.1.48), encoded by Sfum_2670.

Genes: Sfum_3898, Sfum_2670, Sfum_1836